One subsystem of bin_48 (msysbio/microbetag), a genome-scale metabolic model of an organism or community that the file does not name: 14 reactions and 1 gene.
The model file names no subsystems; reactions are grouped by the subsystem or pathway that their identifiers have in BiGG, VMH, KEGG or MetaCyc, so a group may be only a fragment of its pathway.

1. Cis 4 Hydroxy D proline transport via ABC system
   Cis 4 Hydroxy D proline [periplasm] + ATP [cytosol] + H2O [cytosol] => Cis 4 Hydroxy D proline [cytosol] + ADP [cytosol] + H+ [cytosol] + Phosphate [cytosol]
   Genes: SCN18_26_2_15_R4_B_scaffold_34_119851_121419__

2. Trans 4 Hydroxy D proline transport via ABC system
   Trans 4 Hydroxy L proline [periplasm] + ATP [cytosol] + H2O [cytosol] => Trans 4 Hydroxy L proline [cytosol] + ADP [cytosol] + H+ [cytosol] + Phosphate [cytosol]
   Genes: SCN18_26_2_15_R4_B_scaffold_34_119851_121419__

3. L Alaninylhistidine  Ala His  transport via ABC system  periplasm
   L alaninylhistidine [periplasm] + ATP [cytosol] + H2O [cytosol] => ADP [cytosol] + L alaninylhistidine [cytosol] + H+ [cytosol] + Phosphate [cytosol]

4. L Alaninylleucine  Ala Leu  transport via ABC system  periplasm
   L alaninylleucine [periplasm] + ATP [cytosol] + H2O [cytosol] => ADP [cytosol] + L alaninylleucine [cytosol] + H+ [cytosol] + Phosphate [cytosol]

5. L Alaninylthreonine  Ala thr  transport via ABC system  periplasm
   L alaninylthreonine [periplasm] + ATP [cytosol] + H2O [cytosol] => ADP [cytosol] + L alaninylthreonine [cytosol] + H+ [cytosol] + Phosphate [cytosol]

6. L Alaninyltryptophan  Ala Trp  transport via ABC system  periplasm
   L alaninyltryptophan [periplasm] + ATP [cytosol] + H2O [cytosol] => ADP [cytosol] + L alaninyltryptophan [cytosol] + H+ [cytosol] + Phosphate [cytosol]

7. L Glycinylglutamine  Gly Gln  transport via ABC system  periplasm
   ATP [cytosol] + L glycinylglutamine [periplasm] + H2O [cytosol] => ADP [cytosol] + L glycinylglutamine [cytosol] + H+ [cytosol] + Phosphate [cytosol]

8. L Glycinylglutamate  Gly Glu  transport via ABC system  periplasm
   ATP [cytosol] + L glycinylglutamate [periplasm] + H2O [cytosol] => ADP [cytosol] + L glycinylglutamate [cytosol] + H+ [cytosol] + Phosphate [cytosol]

9. L Glycinylmethionine  Gly Met  transport via ABC system  periplasm
   ATP [cytosol] + L Glycinylmethionine [periplasm] + H2O [cytosol] => ADP [cytosol] + L Glycinylmethionine [cytosol] + H+ [cytosol] + Phosphate [cytosol]

10. L Glycinilphenylalanin  Gly Phe  transport via ABC system  periplasm
   ATP [cytosol] + Glycylphenylalanine [periplasm] + H2O [cytosol] => ADP [cytosol] + Glycylphenylalanine [cytosol] + H+ [cytosol] + Phosphate [cytosol]

11. L Glycinylserine  Gly Ser  transport via ABC system  periplasm
   ATP [cytosol] + L glycinylserine [periplasm] + H2O [cytosol] => ADP [cytosol] + L glycinylserine [cytosol] + H+ [cytosol] + Phosphate [cytosol]

12. L Histidinylglycine  His Gly  transport via ABC system  periplasm
   ATP [cytosol] + H2O [cytosol] + L histidinylglycine [periplasm] => ADP [cytosol] + H+ [cytosol] + L histidinylglycine [cytosol] + Phosphate [cytosol]

13. L Histidinylhistidine  His His  transport via ABC system  periplasm
   ATP [cytosol] + H2O [cytosol] + L histidinylhistidine [periplasm] => ADP [cytosol] + H+ [cytosol] + L histidinylhistidine [cytosol] + Phosphate [cytosol]

14. L leucylleucine  leuleu  transport via ABC system  periplasm
   ATP [cytosol] + H2O [cytosol] + Leucylleucine [periplasm] => ADP [cytosol] + H+ [cytosol] + Leucylleucine [cytosol] + Phosphate [cytosol]

Subsystem: Transport, ABC system